Fatty acid elongation in Francisella sp. (strain TX077308)
Subsystem of Path2Models BMID000000141183, a genome-scale metabolic model of Francisella sp. (strain TX077308). It holds 7 reactions and 3 genes.
The model assigns no subsystems; reactions are grouped by the KEGG pathway of their KEGG reaction, so a group may be only a fragment of its pathway. Arrows are two-way because the pipeline did not curate directions.

reaction | equation | compartment | EC | gene rule | PMID
MNXR2901_i: (S)-hydroxyhexanoyl-CoA:NAD+ oxidoreductase | H(+) + NADH(2-) + 3-oxohexanoyl-CoA <-> (S)-3-hydroxyhexanoyl-CoA + NAD(+) | intracellular | 1.1.1.211, 1.1.1.35 | F7308_0833 | -
MNXR2902_i: (S)-hydroxyoctanoyl-CoA:NAD+ oxidoreductase | H(+) + NADH(2-) + 3-oxooctanoyl-CoA <-> (S)-3-hydroxyoctanoyl-CoA + NAD(+) | intracellular | 1.1.1.211, 1.1.1.35 | F7308_0833 | -
MNXR2903_i: (S)-hydroxydecanoyl-CoA:NAD+ oxidoreductase | H(+) + NADH(2-) + 3-oxodecanoyl-CoA <-> (S)-3-hydroxydecanoyl-CoA + NAD(+) | intracellular | 1.1.1.211, 1.1.1.35 | F7308_0833 | -
MNXR2904_i: (S)-3-hydroxydodecanoyl-CoA:NAD+ oxidoreductase | H(+) + NADH(2-) + 3-oxolauroyl-CoA <-> (S)-3-hydroxylauroyl-CoA + NAD(+) | intracellular | 1.1.1.211, 1.1.1.35 | F7308_0833 | -
MNXR2905_i: (S)-3-Hydroxytetradecanoyl-CoA:NAD+ oxidoreductase | H(+) + NADH(2-) + 3-oxotetradecanoyl-CoA <-> (S)-3-hydroxytetradecanoyl-CoA + NAD(+) | intracellular | 1.1.1.211, 1.1.1.35 | F7308_0833 | -
MNXR2906_i: (S)-3-Hydroxyhexadecanoyl-CoA:NAD+ oxidoreductase | H(+) + NADH(2-) + 3-oxopalmitoyl-CoA(4-) <-> NAD(+) + (S)-3-hydroxypalmitoyl-CoA | intracellular | 1.1.1.211, 1.1.1.35 | F7308_0833 | -
MNXR1988_i: Palmitoyl-CoA hydrolase | H2O + palmitoyl-CoA <-> H(+) + palmitate + CoA | intracellular | 3.1.2.2, 3.1.2.22 | F7308_0835 or F7308_1052 | -